Path2Models BMID000000142596: Novobiocin biosynthesis
Organism: Haemophilus influenzae (strain R2866)
2 reactions and 3 genes.
The model assigns no subsystems; reactions are grouped by the KEGG pathway of their KEGG reaction, so a group may be only a fragment of its pathway. Arrows are two-way because the pipeline did not curate directions.

1. L-tyrosine:2-oxoglutarate aminotransferase (MNXR32524_i), EC 2.6.1.1, 2.6.1.5, 2.6.1.57, 2.6.1.9
   2-oxoglutarate + L-tyrosine zwitterion <=> 3-(4-hydroxyphenyl)pyruvate + L-glutamate  (intracellular)
   Genes: R2866_0103 or R2866_1235

2. Prephenate:NAD+ oxidoreductase(decarboxylating) (MNXR4402_i), EC 1.3.1.12, 1.3.1.43, 1.3.1.52
   prephenate + NAD(+) <=> NADH(2-) + CO(2) + 3-(4-hydroxyphenyl)pyruvate  (intracellular)
   Genes: R2866_0873

Genes: R2866_0103, R2866_1235, R2866_0873